One subsystem of Vibrio vulnificus YJ016 (ModelSEED/ProjectNotebooks), a genome-scale metabolic model of Vibrio vulnificus YJ016: 4 reactions and 9 genes.
The model file names no subsystems; reactions are grouped by the subsystem or pathway that their identifiers have in BiGG, VMH, KEGG or MetaCyc, so a group may be only a fragment of its pathway.

1. Glycerol:NAD+ oxidoreductase, EC 1.1.1.6
   Glycerol + NAD ⇌ H+ + NADH + Glycerone  (cytosol)
   Genes: peg_227

2. Glycerol:NAD+ oxidoreductase, EC 1.1.1.-, 1.1.1.1, 1.1.1.21
   Glycerol + NAD ⇌ H+ + NADH + D-Glyceraldehyde  (cytosol)
   Genes: peg_96 or peg_1243 or peg_3854

3. D-Glyceraldehyde:NAD+ oxidoreductase, EC 1.2.1.3
   H2O + NAD + D-Glyceraldehyde ⇌ 2 H+ + NADH + Glycerate  (cytosol)
   Genes: peg_2364 or peg_3886 or peg_1640 or peg_4668

4. ATP:glycerol 3-phosphotransferase, EC 2.7.1.30
   Glycerol + ATP ⇌ Glycerol-3-phosphate + ADP  (cytosol)
   Genes: peg_2692

Subsystem: Glycerolipid metabolism